output_orthofinder_from_IAI1 (PaulineGHG/aucomana): TCA cycle VII (acetate-producers)
Organism: an organism or community that the file does not name
7 reactions and 14 genes.

1. anaerobic class I fumarate hydratase (fumarase B)
   (S)-malate <=> H2O + fumarate  (cytosol)
   Genes: (UTI89_C1800) or (UTI89_C1799) or (UTI89_C4715)

2. fumarate reductase (anaerobic)
   an electron-transfer quinone + succinate <=> an electron-transfer quinol + fumarate  (cytosol)
   Genes: (UTI89_C4754) or (UTI89_C0720) or (UTI89_C4753) or (UTI89_C0719)

3. malate dehydrogenase, FAD/NAD(P)-binding domain
   an electron-transfer quinone + (S)-malate <=> an electron-transfer quinol + oxaloacetate  (cytosol)
   Genes: UTI89_C2490

4. citrate synthase
   acetyl-CoA + H2O + oxaloacetate => citrate + coenzyme A + H+  (cytosol)
   Genes: (UTI89_C0715) or (UTI89_C0364)

5. bifunctional aconitate hydratase 2 and 2-methylisocitrate dehydratase
   citrate <=> cis-aconitate + H2O  (cytosol)
   Genes: (UTI89_C0131) or (UTI89_C1547)

6. cis-aconitate hydratase
   cis-aconitate + H2O <=> D-threo-isocitrate  (cytosol)
   Genes: (UTI89_C0131) or (UTI89_C1547)

7. isocitrate dehydrogenase, specific for NADP+; e14 prophage
   D-threo-isocitrate + NADP+ <=> 2-oxoglutarate + CO2 + NADPH  (cytosol)
   Genes: UTI89_C1342 and UTI89_C1266

Genes: UTI89_C0131, UTI89_C1547, UTI89_C0715, UTI89_C0364, UTI89_C1800, UTI89_C1799, UTI89_C4715, UTI89_C1342, UTI89_C1266, UTI89_C2490, UTI89_C4754, UTI89_C0720, UTI89_C4753, UTI89_C0719